Cardiolipin Biosynthesis CL(18:1(11Z)/22:5(4Z,7Z,10Z,13Z,16Z)/22:6(4Z,7Z,10Z,13Z,16Z,19Z)/18:1(11Z)) (SMP0070696, PW071712)

Organism: Mus musculus
Category: Metabolic

Summary
Cardiolipin (CL) is an important component of the inner mitochondrial membrane where it constitutes about 20% of the total lipid composition. It is essential for the optimal function of numerous enzymes that are involved in mitochondrial energy metabolism (Wikipedia). Cardiolipin biosynthesis occurs mainly in the mitochondria, but there also exists an alternative synthesis route for CDP-diacylglycerol that takes place in the endoplasmic reticulum. This second route may supplement this pathway. All membrane-localized enzymes are coloured dark green in the image. First, dihydroxyacetone phosphate (or glycerone phosphate) from glycolysis is used by the cytosolic enzyme glycerol-3-phosphate dehydrogenase [NAD(+)] to synthesize sn-glycerol 3-phosphate. Second, the mitochondrial outer membrane enzyme glycerol-3-phosphate acyltransferase esterifies an acyl-group to the sn-1 position of sn-glycerol 3-phosphate to form 1-acyl-sn-glycerol 3-phosphate (lysophosphatidic acid or LPA). Third, the enzyme 1-acyl-sn-glycerol-3-phosphate acyltransferase converts LPA into phosphatidic acid (PA or 1,2-diacyl-sn-glycerol 3-phosphate) by esterifying an acyl-group to the sn-2 position of the glycerol backbone. PA is then transferred to the inner mitochondrial membrane to continue cardiolipin synthesis. Fourth, magnesium-dependent phosphatidate cytidylyltransferase catalyzes the conversion of PA into CDP-diacylglycerol. Fifth, CDP-diacylglycerol--glycerol-3-phosphate 3-phosphatidyltransferase synthesizes phosphatidylglycerophosphate (PGP). Sixth, phosphatidylglycerophosphatase and protein-tyrosine phosphatase dephosphorylates PGP to form phosphatidylglycerol (PG). Last, cardiolipin synthase catalyzes the synthesis of cardiolipin by transferring a phosphatidyl group from a second CDP-diacylglycerol to PG. It requires a divalent metal cation cofactor.

Steps
1. NADH + Dihydroxyacetone phosphate + Hydrogen Ion => NAD + Glycerol 3-phosphate; enzyme: Glycerol-3-phosphate dehydrogenase [NAD(+)], cytoplasmic (Gpd1)
2. Glycerol 3-phosphate + cis-Vaccenoyl-CoA => Coenzyme A + LPA(18:1(11Z)/0:0); enzyme: Glycerol-3-phosphate acyltransferase 1, mitochondrial (Gpam)
3. Osbondoyl-CoA + LPA(18:1(11Z)/0:0) => Coenzyme A + PA(18:1(11Z)/22:5(4Z,7Z,10Z,13Z,16Z)); enzyme: 1-acyl-sn-glycerol-3-phosphate acyltransferase epsilon (Agpat5)
4. Transport: PA(18:1(11Z)/22:5(4Z,7Z,10Z,13Z,16Z)) [Mitochondrial Outer Membrane] => PA(18:1(11Z)/22:5(4Z,7Z,10Z,13Z,16Z)) [Mitochondrial Inner Membrane]
5. Cytidine triphosphate + PA(18:1(11Z)/22:5(4Z,7Z,10Z,13Z,16Z)) => CDP-DG(18:1(11Z)/22:5(4Z,7Z,10Z,13Z,16Z)) + Pyrophosphate; enzyme: Phosphatidate cytidylyltransferase 2 (Cds2); EC 2.7.7.41
6. CDP-DG(18:1(11Z)/22:5(4Z,7Z,10Z,13Z,16Z)) + Glycerol 3-phosphate => Cytidine monophosphate + PGP(18:1(11Z)/22:5(4Z,7Z,10Z,13Z,16Z)); enzyme: CDP-diacylglycerol--glycerol-3-phosphate 3-phosphatidyltransferase, mitochondrial (Pgs1); EC 2.7.8.5
7. Water + PGP(18:1(11Z)/22:5(4Z,7Z,10Z,13Z,16Z)) => PG(18:1(11Z)/22:5(4Z,7Z,10Z,13Z,16Z)) + Phosphate; enzyme: Phosphatidylglycerophosphatase and protein-tyrosine phosphatase 1 (Ptpmt1)
8. PG(18:1(11Z)/22:5(4Z,7Z,10Z,13Z,16Z)) + CDP-DG(22:6(4Z,7Z,10Z,13Z,16Z,19Z)/18:1(11Z)) => Cytidine monophosphate + CL(18:1(11Z)/22:5(4Z,7Z,10Z,13Z,16Z)/22:6(4Z,7Z,10Z,13Z,16Z,19Z)/18:1(11Z)); enzyme: Cardiolipin synthase (CMP-forming) (Crls1)

Linked pathways
Glycolysis via Dihydroxyacetone phosphate

Proteins
Glycerol-3-phosphate acyltransferase 1, mitochondrial (Gpam, Q61586); Phosphatidylglycerophosphatase and protein-tyrosine phosphatase 1 (Ptpmt1, Q66GT5); CDP-diacylglycerol--glycerol-3-phosphate 3-phosphatidyltransferase, mitochondrial (Pgs1, Q8BHF7); Phosphatidate cytidylyltransferase 2 (Cds2, Q99L43); 1-acyl-sn-glycerol-3-phosphate acyltransferase epsilon (Agpat5, Q9D1E8); Cardiolipin synthase (CMP-forming) (Crls1, Q80ZM8); Glycerol-3-phosphate dehydrogenase [NAD(+)], cytoplasmic (Gpd1, P13707)

Metabolites
CDP-DG(18:1(11Z)/22:5(4Z,7Z,10Z,13Z,16Z)); CDP-DG(22:6(4Z,7Z,10Z,13Z,16Z,19Z)/18:1(11Z)); CL(18:1(11Z)/22:5(4Z,7Z,10Z,13Z,16Z)/22:6(4Z,7Z,10Z,13Z,16Z,19Z)/18:1(11Z)); Coenzyme A; Cytidine monophosphate; Cytidine triphosphate; Dihydroxyacetone phosphate; Glycerol 3-phosphate; Hydrogen Ion; LPA(18:1(11Z)/0:0); NAD; NADH; Osbondoyl-CoA; PA(18:1(11Z)/22:5(4Z,7Z,10Z,13Z,16Z)); PG(18:1(11Z)/22:5(4Z,7Z,10Z,13Z,16Z)); PGP(18:1(11Z)/22:5(4Z,7Z,10Z,13Z,16Z)); Phosphate; Pyrophosphate; Water; cis-Vaccenoyl-CoA